One subsystem of GCF_964063415.1_Latilactobacillus_sakei_J33_protein_gapfilled_noO2_appliedMedium (Shinzen31/models_gapfilled), a genome-scale metabolic model of an organism or community that the file does not name: 11 reactions and 9 genes.
The model file names no subsystems; reactions are grouped by the subsystem or pathway that their identifiers have in BiGG, VMH, KEGG or MetaCyc, so a group may be only a fragment of its pathway.

- N-Acetyl-D-galactosamine 6-phosphate + H2O <-> D-Galactosamine 6-phosphate + Acetate in the cytosol. N-Acetyl-D-galactosamine 6-phosphate amidohydrolase (EC 3.5.1.25), encoded by WP_035147474.1.
- Manninotriose + H2O -> Melibiose + Galactose in the cytosol. rxn03838 (EC 3.2.1.22), encoded by WP_016265739.1.
- H2O + Melibiose <-> D-Glucose + Galactose in the cytosol. melibiose galactohydrolase (EC 3.2.1.22), encoded by WP_016265739.1.
- ATP + Galactose -> ADP + H+ + D-Galactose 1-phosphate in the cytosol. ATP:D-galactose 1-phosphotransferase (EC 2.7.1.6), encoded by WP_016264959.1.
- D-Galactose 1-phosphate + UTP -> UDP-galactose + PPi in the cytosol. UTP:alpha-D-galactose-1-phosphate uridylyltransferase (EC 2.7.7.10), encoded by WP_016264961.1.
- UDP-glucose + D-Galactose 1-phosphate <-> UDP-galactose + Glucose-1-phosphate in the cytosol. UDPglucose:alpha-D-galactose-1-phosphate uridylyltransferase (EC 2.7.7.12), encoded by WP_016264961.1.
- UDP-glucose <-> UDP-galactose in the cytosol. UDPglucose 4-epimerase (EC 5.1.3.2), encoded by WP_011374975.1 or WP_016264960.1.
- D-Tagatose 6-phosphate + ATP -> D-Tagatose 1,6-biphosphate + ADP + H+ in the cytosol. ATP:D-tagatose-6-phosphate 1-phosphotransferase (EC 2.7.1.11, 2.7.1.144, 2.7.1.56), encoded by WP_011374735.1.
- Stachyose + H2O -> Galactose + Melitose in the cytosol. a-galactosidase (stachyose) (EC 3.2.1.22), encoded by WP_016265739.1.
- Melitose + H2O -> Sucrose + Galactose in the cytosol. Raffinose galactohydrolase (EC 3.2.1.22), encoded by WP_016265739.1.
- Sucrose + H2O -> D-Fructose + D-Glucose in the cytosol. sucrose glucohydrolase (EC 3.2.1.10, 3.2.1.20, 3.2.1.48), encoded by WP_061827285.1 or WP_016265737.1.

Subsystem: Galactose metabolism